Cardiolipin Biosynthesis CL(a-13:0/i-16:0/i-17:0/i-12:0) (SMP0046748, PW047654)

Organism: Homo sapiens
Category: Disease

Description:
Cardiolipin (CL) is an important component of the inner mitochondrial membrane where it constitutes about 20% of the total lipid composition. It is essential for the optimal function of numerous enzymes that are involved in mitochondrial energy metabolism. (Wikipedia) Cardiolipin biosynthesis occurs mainly in the mitochondria, but there also exists an alternative synthesis route for CDP-diacylglycerol that takes place in the endoplasmic reticulum. This second route may supplement this pathway. All membrane-localized enzymes are coloured dark green in the image. First, dihydroxyacetone phosphate (or glycerone phosphate) from glycolysis is used by the cytosolic enzyme glycerol-3-phosphate dehydrogenase [NAD(+)] to synthesize sn-glycerol 3-phosphate. Second, the mitochondrial outer membrane enzyme glycerol-3-phosphate acyltransferase esterifies an acyl-group to the sn-1 position of sn-glycerol 3-phosphate to form 1-acyl-sn-glycerol 3-phosphate (lysophosphatidic acid or LPA). Third, the enzyme 1-acyl-sn-glycerol-3-phosphate acyltransferase converts LPA into phosphatidic acid (PA or 1,2-diacyl-sn-glycerol 3-phosphate) by esterifying an acyl-group to the sn-2 position of the glycerol backbone. PA is then transferred to the inner mitochondrial membrane to continue cardiolipin synthesis. Fourth, magnesium-dependent phosphatidate cytidylyltransferase catalyzes the conversion of PA into CDP-diacylglycerol. Fifth, CDP-diacylglycerol--glycerol-3-phosphate 3-phosphatidyltransferase synthesizes phosphatidylglycerophosphate (PGP). Sixth, phosphatidylglycerophosphatase and protein-tyrosine phosphatase dephosphorylates PGP to form phosphatidylglycerol (PG). Last, cardiolipin synthase catalyzes the synthesis of cardiolipin by transferring a phosphatidyl group from a second CDP-diacylglycerol to PG. It requires a divalent metal cation cofactor. Newly synthesized cardiolipins undergo remodeling, a process carried out by the enzyme tafazzin. A mutated tafazzin gene disrupts this post-synthetic remodeling and causes Barth syndrome (BTHS), an X-linked human disease (PMID: 16973164). BTHS patients seem to lack acyl specificity and consequently, many potential cardiolipin species can exist (PMID: 16226238).

Proteins:
Phosphatidate cytidylyltransferase 2 (CDS2, O95674); Cardiolipin synthase (CRLS1, Q9UJA2); CDP-diacylglycerol--glycerol-3-phosphate 3-phosphatidyltransferase, mitochondrial (PGS1, Q32NB8); Glycerol-3-phosphate acyltransferase 1, mitochondrial (GPAM, Q9HCL2); Glycerol-3-phosphate dehydrogenase [NAD(+)], cytoplasmic (GPD1, P21695); Phosphatidylglycerophosphatase and protein-tyrosine phosphatase 1 (PTPMT1, Q8WUK0); 1-acyl-sn-glycerol-3-phosphate acyltransferase epsilon (AGPAT5, Q9NUQ2)

Metabolites:
Anteisotridecanoyl-CoA; CDP-DG(a-13:0/i-16:0); CDP-DG(i-17:0/i-12:0); CL(a-13:0/i-16:0/i-17:0/i-12:0); Coenzyme A; Cytidine monophosphate; Cytidine triphosphate; Dihydroxyacetone phosphate; Glycerol 3-phosphate; Hydrogen Ion; Isohexadecanoyl-CoA; LPA(a-13:0/0:0); NAD; NADH; PA(a-13:0/i-16:0); PG(a-13:0/i-16:0); PGP(a-13:0/i-16:0); Phosphate; Pyrophosphate; Water

Reactions:
1. NADH + Dihydroxyacetone phosphate + Hydrogen Ion => NAD + Glycerol 3-phosphate; enzyme: Glycerol-3-phosphate dehydrogenase [NAD(+)], cytoplasmic (GPD1)
2. Anteisotridecanoyl-CoA + Glycerol 3-phosphate => Coenzyme A + LPA(a-13:0/0:0); enzyme: Glycerol-3-phosphate acyltransferase 1, mitochondrial (GPAM)
3. Isohexadecanoyl-CoA + LPA(a-13:0/0:0) => Coenzyme A + PA(a-13:0/i-16:0); enzyme: 1-acyl-sn-glycerol-3-phosphate acyltransferase epsilon (AGPAT5)
4. Cytidine triphosphate + PA(a-13:0/i-16:0) => CDP-DG(a-13:0/i-16:0) + Pyrophosphate; enzyme: Phosphatidate cytidylyltransferase 2 (CDS2); EC 2.7.7.41
5. CDP-DG(a-13:0/i-16:0) + Glycerol 3-phosphate => Cytidine monophosphate + PGP(a-13:0/i-16:0); enzyme: CDP-diacylglycerol--glycerol-3-phosphate 3-phosphatidyltransferase, mitochondrial (PGS1); EC 2.7.8.5
6. Water + PGP(a-13:0/i-16:0) => Phosphate + PG(a-13:0/i-16:0); enzyme: Phosphatidylglycerophosphatase and protein-tyrosine phosphatase 1 (PTPMT1)
7. PG(a-13:0/i-16:0) + CDP-DG(i-17:0/i-12:0) => Cytidine monophosphate + CL(a-13:0/i-16:0/i-17:0/i-12:0); enzyme: Cardiolipin synthase (CRLS1)

Linked pathways:
Glycolysis via Dihydroxyacetone phosphate

References:
PMID 16678169, PMID 21173190, PMID 22409430, PMID 18238778, PMID 16460752, PMID 24549054, PMID 7772607, PMID 14702039, PMID 17974005